Histidine metabolism in Desulfocapsa sulfexigens (strain DSM 10523 / SB164P1)
Subsystem of Path2Models BMID000000142358, a genome-scale metabolic model of Desulfocapsa sulfexigens (strain DSM 10523 / SB164P1). It holds 9 reactions and 9 genes.
The model assigns no subsystems; reactions are grouped by the KEGG pathway of their KEGG reaction, so a group may be only a fragment of its pathway. Arrows are two-way because the pipeline did not curate directions.

reaction | equation | compartment | EC | gene rule | PMID
1-(5-phospho-D-ribosyl)-ATP:diphosphate phospho-alpha-D-ribosyl-transferase | ATP + 5-phosphoribosyl diphosphate ⇌ diphosphate(3-) + 1-(5-phospho-D-ribosyl)-ATP | intracellular | 2.4.2.17 | UWK_03009 | -
5-Amino-2-oxopentanoate:2-oxoglutarate aminotransferase | 3-(imidazol-4-yl)-2-oxopropyl phosphate(2-) + L-glutamate ⇌ L-histidinol phosphate(1-) + 2-oxoglutarate | intracellular | 2.6.1.9 | UWK_01076 | -
L-Histidinol-phosphate phosphohydrolase | L-histidinol(1+) + phosphate ⇌ L-histidinol phosphate(1-) + H2O | intracellular | 3.1.3.15 | UWK_03474 | -
D-erythro-1-(Imidazol-4-yl)glycerol 3-phosphate hydro-lyase | 3-(imidazol-4-yl)-2-oxopropyl phosphate(2-) + H2O ⇌ D-erythro-1-(imidazol-4-yl)glycerol 3-phosphate(2-) | intracellular | 4.2.1.19 | UWK_03551 | -
R04558 | H(+) + D-erythro-1-(imidazol-4-yl)glycerol 3-phosphate(2-) + 5-amino-1-(5-phospho-D-ribosyl)imidazole-4-carboxamide(2-) + L-glutamate ⇌ 5-[(5-phospho-1-deoxy-D-ribulos-1-ylimino)methylamino]-1-(5-phospho-D-ribosyl)imidazole-4-carboxamide + L-glutamine zwitterion | intracellular | 2.4.2.-, 4.1.3.- | UWK_03250 or UWK_02452 | -
N-(5'-Phospho-D-ribosylformimino)-5-amino-1- (5''-phospho-D-ribosyl)-4-imidazolecarboxamide ketol-isomerase | 1-(5-phospho-D-ribosyl)-5-[(5-phospho-D-ribosylamino)methylideneamino]imidazole-4-carboxamide(4-) ⇌ 5-[(5-phospho-1-deoxy-D-ribulos-1-ylimino)methylamino]-1-(5-phospho-D-ribosyl)imidazole-4-carboxamide | intracellular | 5.3.1.16 | UWK_00296 | -
1-(5-phospho-D-ribosyl)-AMP 1,6-hydrolase | 1-(5-phospho-D-ribosyl)-5-[(5-phospho-D-ribosylamino)methylideneamino]imidazole-4-carboxamide(4-) ⇌ 1-(5-phosphoribosyl)-5'-AMP + H2O | intracellular | 3.5.4.19 | UWK_03010 | -
L-histidinal:NAD+ oxidoreductase | H2O + L-histidinal + NAD(+) ⇌ 2 H(+) + NADH(2-) + L-histidine zwitterion | intracellular | 1.1.1.23 | UWK_03545 | -
L-Histidinol:NAD+ oxidoreductase | H(+) + NADH(2-) + L-histidinal ⇌ L-histidinol(1+) + NAD(+) | intracellular | 1.1.1.23 | UWK_03545 | -

Genes: UWK_03009, UWK_03545, UWK_03474, UWK_01076, UWK_03551, UWK_00296, UWK_03010, UWK_03250, UWK_02452